Lipoic acid metabolism in Singulisphaera acidiphila (strain ATCC BAA-1392 / DSM 18658 / VKM B-2454 / MOB10)
Subsystem of Path2Models BMID000000142412, a genome-scale metabolic model of Singulisphaera acidiphila (strain ATCC BAA-1392 / DSM 18658 / VKM B-2454 / MOB10). It holds 6 reactions and 4 genes.
The model assigns no subsystems; reactions are grouped by the KEGG pathway of their KEGG reaction, so a group may be only a fragment of its pathway. Arrows are two-way because the pipeline did not curate directions.

reaction | equation | compartment | EC | gene rule | PMID
R07771 | AMP + a [lipoyl-carrier protein] N6-lipoyl-L-lysine <=> lipoyl-AMP(1-) + apoprotein | intracellular | 2.7.7.63 | Sinac_5318 or Sinac_6534 | -
ATP:lipoate adenylyltransferase | H(+) + lipoate + ATP <=> diphosphate(3-) + lipoyl-AMP(1-) | intracellular | 2.7.7.63 | Sinac_5318 or Sinac_6534 | -
lipoyl-[acp]:protein N6-lipoyltransferase | holo-[acyl-carrier protein] + a [lipoyl-carrier protein] N6-lipoyl-L-lysine <=> Lipoyl-[acp] + apoprotein | intracellular | 2.3.1.181 | Sinac_3748 | -
octanoyl-[acp]:sulfur sulfurtransferase | 2 5'-deoxyadenosine + 2 L-methionine zwitterion + Lipoyl-[acp] <=> 2 S-adenosyl-L-methionine + 2 a sulfur acceptor + octanoyl-[acyl-carrier protein] | intracellular | 2.8.1.8 | Sinac_3747 | -
protein N6-(octanoyl)lysine:sulfur sulfurtransferase | 2 5'-deoxyadenosine + 2 L-methionine zwitterion + a [lipoyl-carrier protein] N6-lipoyl-L-lysine <=> 2 S-adenosyl-L-methionine + Protein N6-(octanoyl)lysine + 2 a sulfur acceptor | intracellular | 2.8.1.8 | Sinac_3747 | -
octanoyl-[acp]:protein N6-octanoyltransferase | apoprotein + octanoyl-[acyl-carrier protein] <=> Protein N6-(octanoyl)lysine + holo-[acyl-carrier protein] | intracellular | 2.3.1.181 | Sinac_3748 | -